Glyoxylate and dicarboxylate metabolism in Enterococcus faecalis B1933
Subsystem of AGORA2 Enterococcus faecalis B1933, a genome-scale metabolic model of Enterococcus faecalis B1933, version 2.01. It holds 3 reactions and 2 genes.

reaction | equation | compartment | EC | gene rule | PMID
Phosphoglycolate Phosphatase | 2-phosphonatoglycolate(3-) + H2O => glycolate + phosphate | cytosol | 3.1.3.18 | SO9_RS18165 | -
tartronate semialdehyde reductase irreversible | 2-Hydroxy-3-oxopropanoate + H+ + NADH => D-glycerate + NAD+ | cytosol | - | SO9_RS18005 | -
tartronate semialdehyde reductase, NADP | 2-Hydroxy-3-oxopropanoate + H+ + NADPH <=> D-glycerate + NADP+ | cytosol | 1.1.1.60 | SO9_RS18005 | -

Genes: SO9_RS18165, SO9_RS18005